6-hydroxymethyl-dihydropterin diphosphate biosynthesis I in an organism or community that the file does not name
Subsystem of output_pathwaytools_HS (PaulineGHG/aucomana), a genome-scale metabolic model of an organism or community that the file does not name. It holds 3 reactions and 3 genes.

1. GTP cyclohydrolase I
   GTP + H2O → H+ + formate + 7,8-dihydroneopterin 3'-triphosphate  (cytosol)
   Genes: EcHS_A2287

2. dihydroneopterin aldolase
   D-erythro-7,8-dihydroneopterin → 6-(hydroxymethyl)-7,8-dihydropterin + glycolaldehyde  (cytosol)
   Genes: EcHS_A3236

3. 2-amino-4-hydroxy-6- hydroxymethyldihydropteridine pyrophosphokinase
   6-(hydroxymethyl)-7,8-dihydropterin + ATP → H+ + (7,8-dihydropterin-6-yl)methyl diphosphate + AMP  (cytosol)
   Genes: EcHS_A0145

Genes: EcHS_A2287, EcHS_A3236, EcHS_A0145